Porphyrin and chlorophyll metabolism in uncultured Clostridium sp.
Subsystem of 59620.0 (lanl/friendlyNets), a genome-scale metabolic model of uncultured Clostridium sp.. It holds 35 reactions and 58 genes.
The model file names no subsystems; reactions are grouped by the subsystem or pathway that their identifiers have in BiGG, VMH, KEGG or MetaCyc, so a group may be only a fragment of its pathway.

1. ATP:cob(I)yrinic acid-a,c-diamide Cobeta-adenosyltransferase, EC 2.5.1.17
   Cob(I)yrinate diamide + ATP + H+ → Triphosphate + Adenosyl cobyrinate diamide  (cytosol)
   Genes: SCJ99598.1 or SCK04679.1 or SCI74149.1 or SCK00086.1

2. adenosylcobyric acid synthase (glutamine-hydrolysing), EC 6.3.5.10
   4 H2O + 4 ATP + 4 L-Glutamine + Adenosyl cobyrinate diamide → 4 ADP + 4 Phosphate + 4 L-Glutamate + 4 H+ + Adenosylcobyric acid  (cytosol)
   Genes: SCJ88367.1 or SCK03875.1

3. L-Glutamate:tRNA(Glu) ligase (AMP-forming), EC 6.1.1.17, 6.1.1.24
   tRNA-Glu + ATP + L-Glutamate → L-Glutamyl-tRNA-Glu + PPi + AMP + H+  (cytosol)
   Genes: SCJ98247.1 or SCJ65790.1 or SCJ98247.1 or SCJ65790.1

4. L-glutamate-semialdehyde: NADP+ oxidoreductase(L-glutamyl-tRNA(Glu)-forming), EC 1.2.1.70
   NADPH + H+ + L-Glutamyl-tRNA-Glu ⇌ NADP + L-Glutamate1-semialdehyde + tRNA-Glu  (cytosol)
   Genes: SCJ88503.1 or SCI87611.1 or SCI91400.1

5. (S)-4-Amino-5-oxopentanoate 4,5-aminomutase, EC 5.4.3.8
   5-Aminolevulinate ⇌ L-Glutamate1-semialdehyde  (cytosol)
   Genes: SCJ88541.1 or SCI87382.1

6. adenosylcobyric acid:(R)-1-aminopropan-2-yl phosphate ligase, EC 6.3.1.10
   (R)-1-Aminopropan-2-yl phosphate + Adenosylcobyric acid + ATP → Adenosyl cobinamide phosphate + ADP + Phosphate + H+  (cytosol)
   Genes: SCJ88354.1 or SCK03876.1

7. Adenosyl cobinamide phosphate guanyltransferase, EC 2.7.7.62
   GTP + Adenosyl cobinamide phosphate → Adenosylcobinamide-GDP + PPi + H+  (cytosol)
   Genes: SCJ87911.1

8. Adenosylcobalamin 5'-phosphate synthase, EC 2.7.8.26
   alpha-Ribazole + Adenosylcobinamide-GDP ⇌ Calomide + H+ + GMP  (cytosol)
   Genes: SCJ87924.1 or SCK03874.1

9. adenosylcobyric acid:(R)-1-aminopropan-2-ol ligase (ADP-forming), EC 6.3.1.10
   1-Aminopropan-2-ol + ATP + Adenosylcobyric acid → ADP + Phosphate + H+ + Adenosyl cobinamide  (cytosol)
   Genes: SCJ88354.1 or SCK03876.1

10. Adenosyl cobinamide kinase, EC 2.7.1.156
   Adenosyl cobinamide + ATP → ADP + H+ + Adenosyl cobinamide phosphate  (cytosol)
   Genes: SCJ87911.1

11. rxn04413, EC 2.7.1.156
   GTP + Adenosyl cobinamide → GDP + H+ + Adenosyl cobinamide phosphate  (cytosol)
   Genes: SCJ87911.1

12. 5-aminolevulinate hydro-lyase (adding 5-aminolevulinate and cyclizing; porphobilinogen-forming), EC 4.2.1.24
   2 5-Aminolevulinate → 2 H2O + H+ + Porphobilinogen  (cytosol)
   Genes: SCI91290.1 or SCI87427.1 or SCJ88533.1

13. porphobilinogen:(4-[2-carboxyethyl]-3-[carboxymethyl]pyrrol-2-yl)methyltransferase (hydrolysing), EC 2.5.1.61, 4.3.1.8
   4 Porphobilinogen + H2O → Hydroxymethylbilane + 4 NH3  (cytosol)
   Genes: SCI91366.1 or SCJ88523.1 or SCI87509.1

14. Hydroxymethylbilane hydro-lyase(cyclizing), EC 4.2.1.75
   Hydroxymethylbilane ⇌ UroporphyrinogenIII + H2O  (cytosol)
   Genes: SCI87470.1 or SCI91327.1

15. S-Adenosyl-L-methionine:uroporphyrin-III C-methyltransferase, EC 1.3.1.76
   Precorrin 2 + NAD ⇌ Sirohydrochlorin + NADH + 2 H+  (cytosol)
   Genes: SCJ88512.1

16. sirohydrochlorin cobalt-lyase, EC 4.99.1.3
   Co2+ + Sirohydrochlorin ⇌ Cobalt-precorrin 2 + 2 H+  (cytosol)
   Genes: SCJ76674.1 or SCJ88487.1 or SCJ76660.1 or SCI83892.1

17. S-adenosyl-L-methionine:cobalt-factor-II C20-methyltransferase, EC 2.1.1.151
   S-Adenosyl-L-methionine + Cobalt-precorrin 2 ⇌ Cobalt-factor III + S-Adenosyl-homocysteine + H+  (cytosol)
   Genes: SCI83704.1 or SCJ88313.1

18. cobalt-precorrin-4 methyltransferase, EC 2.1.1.133
   S-Adenosyl-L-methionine + Cobalt-precorrin 4 ⇌ S-Adenosyl-homocysteine + Cobalt-precorrin 5 + H+  (cytosol)
   Genes: SCI83665.1 or SCJ88321.1

19. S-adenosyl-L-methionine:cobalt-precorrin-5B (C1)-methyltransferase, EC 2.1.1.195
   S-Adenosyl-L-methionine + Cobalt-precorrin 5B ⇌ Cobalt-precorrin 6 + S-Adenosyl-homocysteine + H+  (cytosol)
   Genes: SCI83830.1 or SCJ88304.1

20. precorrin-3B C17-methyltransferase, EC 2.1.1.131
   Cobalt-precorrin 3 + S-Adenosyl-L-methionine ⇌ S-Adenosyl-homocysteine + Cobalt-precorrin 4  (cytosol)
   Genes: SCI83603.1 or SCJ88335.1

21. rxn07588, EC 2.1.1.-, 2.1.1.132
   Cobalt-precorrin 6B + S-Adenosyl-L-methionine ⇌ S-Adenosyl-homocysteine + H+ + Cobalt-precorrin 7  (cytosol)
   Genes: SCJ88342.1 or SCI83754.1

22. S-adenosyl-L-methionine:cobalt-precorrin-7 C5-methyltransferase, EC 2.1.1.289
   S-Adenosyl-L-methionine + Cobalt-precorrin 7 ⇌ S-Adenosyl-homocysteine + H+ + Cobalt-precorrin 8  (cytosol)
   Genes: SCJ88342.1 or SCI83784.1

23. precorrin-8X methylmutase, EC 5.4.1.2, 5.4.99.60
   Cobalt-precorrin 8 + 2 H+ ⇌ Cobyrinate  (cytosol)
   Genes: SCI83854.1 or SCJ88373.1

24. cobyrinate:L-glutamine amido-ligase (ADP-forming), EC 6.3.5.11
   2 H2O + 2 ATP + 2 L-Glutamine + Cobyrinate → Cob(II)yrinate diamide + 2 ADP + 2 Phosphate + 2 L-Glutamate + 2 H+  (cytosol)
   Genes: SCJ88348.1 or SCK02335.1

25. S-adenosyl-L-methionine:precorrin-7 C15-methyltransferase (C-12-decarboxylating), EC 2.1.1.196
   Cobalt-precorrin 7 + S-Adenosyl-L-methionine → CO2 + S-Adenosyl-homocysteine + Cobalt-precorrin 8  (cytosol)
   Genes: SCJ88342.1 or SCI83784.1

26. precorrin-6A reductase, EC 1.3.1.54
   NADPH + H+ + Cobalt-precorrin 6 ⇌ NADP + Cobalt-precorrin 6B  (cytosol)
   Genes: SCJ88342.1 or SCI83557.1

27. cobalt-precorrin 5A acylhydrolase, EC 3.7.1.12
   H2O + Cobalt-precorrin 5 ⇌ Cobalt-precorrin 5B + Acetaldehyde  (cytosol)
   Genes: SCJ88329.1 or SCI83642.1

28. S-Adenosyl-L-methionine:uroporphyrin-III C-methyltransferase, EC 4.99.1.4
   Siroheme + 2 H+ ⇌ Sirohydrochlorin + Fe2+  (cytosol)
   Genes: SCJ88512.1

29. cob(I)alamin:NAD+ oxidoreductase, EC 1.16.1.4
   NAD + H+ + 2 Cbl ⇌ 2 Vitamin B12r + NADH  (cytosol)
   Genes: SCK00074.1 or SCJ36128.1

30. ATP:cobinamide Cobeta-adenosyltransferase, EC 2.5.1.17
   Cobinamide + ATP + H+ → Triphosphate + Adenosyl cobinamide  (cytosol)
   Genes: SCJ99598.1 or SCK04679.1 or SCI74149.1 or SCK00086.1

31. ATP:cob(I)alamin Co-beta-adenosyltransferase, EC 2.5.1.17
   ATP + Cbl → Calomide + Triphosphate  (cytosol)
   Genes: SCJ99598.1 or SCK04679.1 or SCI74149.1 or SCK00086.1

32. ATP:L-threonine O-phosphotransferase, EC 2.7.1.-, 2.7.1.177
   ATP + L-Threonine → ADP + H+ + L-Threonine phosphate  (cytosol)
   Genes: SCK03882.1

33. L-threonine-O-3-phosphate carboxy-lyase, EC 4.1.1.81
   L-Threonine phosphate + H+ → CO2 + (R)-1-Aminopropan-2-yl phosphate  (cytosol)
   Genes: SCJ88361.1 or SCK03877.1

34. Nicotinate-nucleotide:dimethylbenzimidazole phospho-D-ribosyltransferase, EC 2.4.2.21
   Dimethylbenzimidazole + Nicotinate ribonucleotide ⇌ H+ + Niacin + alpha-Ribazole 5'-phosphate  (cytosol)
   Genes: SCJ87899.1 or SCK03878.1

35. alpha-ribazole 5-phosphate phosphatase, EC 3.1.3.73
   alpha-Ribazole 5'-phosphate + H2O → alpha-Ribazole + Phosphate  (cytosol)
   Genes: SCK03872.1 or SCJ87942.1